Path2Models BMID000000141639: Inositol phosphate metabolism
Organism: Sphaerochaeta globosa (strain ATCC BAA-1886 / DSM 22777 / Buddy)
6 reactions and 7 genes.
The model assigns no subsystems; reactions are grouped by the KEGG pathway of their KEGG reaction, so a group may be only a fragment of its pathway. Arrows are two-way because the pipeline did not curate directions.

- glycerone phosphate <-> D-glyceraldehyde 3-phosphate in the intracellular. D-glyceraldehyde-3-phosphate aldose-ketose-isomerase (EC 5.3.1.1), encoded by SpiBuddy_1434. KEGG R01015.
- H2O + 1D-myo-inositol 3-phosphate(2-) <-> myo-inositol + phosphate in the intracellular. 1D-myo-Inositol 3-phosphate phosphohydrolase (EC 3.1.3.25), encoded by SpiBuddy_0323 or SpiBuddy_1235 or SpiBuddy_2020 or SpiBuddy_2653. KEGG R01187.
- H2O + 1D-myo-inositol 4-phosphate(2-) <-> myo-inositol + phosphate in the intracellular. 1D-myo-Inositol 4-phosphate phosphohydrolase (EC 3.1.3.25), encoded by SpiBuddy_0323 or SpiBuddy_1235 or SpiBuddy_2020 or SpiBuddy_2653. KEGG R01186.
- H2O + 1D-myo-inositol 1-phosphate(2-) <-> myo-inositol + phosphate in the intracellular. 1D-myo-Inositol 1-phosphate phosphohydrolase (EC 3.1.3.25), encoded by SpiBuddy_0323 or SpiBuddy_1235 or SpiBuddy_2020 or SpiBuddy_2653. KEGG R01185.
- 5-dehydro-2-deoxy-D-gluconate <-> 5-deoxy-D-glucuronate in the intracellular. 5-Deoxy-glucuranate isomerase (EC 5.3.1.-, 5.3.1.n1), encoded by SpiBuddy_0071. KEGG R08503.
- 2,4,6/3,5-pentahydroxycyclohexanone <-> 2D-2,3,5/4,6-pentahydroxycyclohexanone in the intracellular. R09952 (EC 5.3.99.-, 5.3.99.n1), encoded by SpiBuddy_0497. KEGG R09952.

Genes: SpiBuddy_1434, SpiBuddy_0323, SpiBuddy_1235, SpiBuddy_2020, SpiBuddy_2653, SpiBuddy_0071, SpiBuddy_0497